Path2Models BMID000000141050: Streptomycin biosynthesis
Organism: Clostridium kluyveri (strain NBRC 12016)
2 reactions and 2 genes.
The model assigns no subsystems; reactions are grouped by the KEGG pathway of their KEGG reaction, so a group may be only a fragment of its pathway. Arrows are two-way because the pipeline did not curate directions.

reaction | equation | compartment | EC | gene rule | PMID
MNXR2720_i: ATP:D-glucose 6-phosphotransferase | H(+) + beta-D-glucose 6-phosphate(2-) + ADP <-> ATP + D-glucopyranose | intracellular | 2.7.1.1, 2.7.1.2 | CKR_1485 | -
MNXR53829_i: alpha-D-Glucose 1-phosphate 1,6-phosphomutase | beta-D-glucose 6-phosphate(2-) <-> alpha-D-glucose 1-phosphate(2-) | intracellular | 5.4.2.2, 5.4.2.5 | CKR_2818 | -